Glutamate metabolism in an organism or community that the file does not name
Subsystem of LF_bin_15_pep (JianfengLiu1/Biohydrogen_GEMs_iMeta), a genome-scale metabolic model of an organism or community that the file does not name. It holds 6 reactions and 5 genes.
The model file names no subsystems; reactions are grouped by the subsystem or pathway that their identifiers have in BiGG, VMH, KEGG or MetaCyc, so a group may be only a fragment of its pathway.

1. UDP N acetylglucosamine diphosphorylase, EC 2.7.7.23
   N-Acetyl-D-glucosamine 1-phosphate + H+ + UTP <-> Diphosphate + UDP-N-acetyl-D-galactosamine  (cytosol)
   Genes: LF_bin_15_GM001832
   MetaNetX MNXR105047

2. Glutamine synthetase, EC 6.3.1.2
   ATP + L-Glutamate + Ammonium -> ADP + L-Glutamine + H+ + Phosphate  (cytosol)
   Genes: LF_bin_15_GM000094 or LF_bin_15_GM000741
   Rhea 16169, 16170; KEGG R00253; MetaNetX MNXR100024

3. Glutaminase, EC 1.4.1.13, 1.4.7.1, 3.5.1.2, 3.5.1.38, 4.3.3.6, 6.3.4.2, 6.3.5.2, 6.3.5.4, 6.3.5.5
   L-Glutamine + H2O -> L-Glutamate + Ammonium  (cytosol)
   Genes: LF_bin_15_GM000503
   Rhea 15889, 15890; KEGG R00256; MetaNetX MNXR100030

4. Glutamate dehydrogenase (NADP), EC 1.4.1.13, 1.4.1.3, 1.4.1.4
   L-Glutamate + H2O + NADP+ <-> 2-Oxoglutarate + H+ + NADPH + Ammonium  (cytosol)
   Genes: LF_bin_15_GM000758
   Rhea 11612, 11613; KEGG R00248; MetaNetX MNXR100086

5. Glutamate synthase  NADH2, EC 1.4.1.14
   2-Oxoglutarate + L-Glutamine + H+ + NADH -> 2 L-Glutamate + NAD+  (cytosol)
   Genes: LF_bin_15_GM000503
   Rhea 13753, 13754; KEGG R00093; MetaNetX MNXR100289

6. Glutamate synthase (NADPH), EC 1.4.1.13
   2-Oxoglutarate + L-Glutamine + H+ + NADPH -> 2 L-Glutamate + NADP+  (cytosol)
   Genes: LF_bin_15_GM000503
   Rhea 15501, 15502; KEGG R00114; MetaNetX MNXR100291